One subsystem of AAA044N04_SEED_model (joshamilton/Hamilton_acI_2017), a genome-scale metabolic model of an organism or community that the file does not name: 10 reactions and 6 genes.
The model file names no subsystems; reactions are grouped by the subsystem or pathway that their identifiers have in BiGG, VMH, KEGG or MetaCyc, so a group may be only a fragment of its pathway.

reaction | equation | compartment | EC | gene rule | PMID
ATP: 4-(Cytidine 5'-diphospho)-2-C-methyl-D-erythritol | 4--cytidine5-diphospho-2-C-methyl-D-erythritol + ATP ⇌ 2-phospho-4--cytidine5-diphospho-2-C-methyl-D-erythritol + ADP | cytosol_0 | 2.7.1.148 | AAA044N04_CDS_2065 | -
2-Phospho-4-(cytidine 5'-diphospho)-2-C-methyl-D-erythritol | 2-phospho-4--cytidine5-diphospho-2-C-methyl-D-erythritol ⇌ 2-C-methyl-D-erythritol2-4-cyclodiphosphate + CMP | cytosol_0 | 4.6.1.12 | AAA044N04_CDS_2022 | -
isopentenyl-diphosphate:NAD(P)+ oxidoreductase | H+ + 1-Hydroxy-2-methyl-2-butenyl 4-diphosphate + NADPH → Isopentenyldiphosphate + NADP + H2O | cytosol_0 | 1.17.1.2 | AAA044N04_CDS_2094 | -
trans,trans-Farnesyl-diphosphate:isopentenyl-diphosphate | Isopentenyldiphosphate + Farnesyldiphosphate → Geranylgeranyl diphosphate + PPi | cytosol_0 | 2.5.1.29 | AAA044N04_CDS_2288 or AAA044N04_CDS_2558 | -
Geranyl-diphosphate:isopentenyl-diphosphate geranyltrans-transferase | Isopentenyldiphosphate + Geranyldiphosphate → PPi + Farnesyldiphosphate | cytosol_0 | 2.5.1.1 | AAA044N04_CDS_2288 or unknown genes and AAA044N04_CDS_2558 and unknown gene) | -
Dimethylallyl-diphosphate:isopentenyl-diphosphate | Isopentenyldiphosphate + DMAPP → PPi + Geranyldiphosphate | cytosol_0 | 2.5.1.1 | unknown genes and AAA044N04_CDS_2558 and unknown gene | -
dimethyallyl diphosphate:NADP+ oxidoreductase | H+ + 1-Hydroxy-2-methyl-2-butenyl 4-diphosphate + NADPH → NADP + H2O + DMAPP | cytosol_0 | 1.17.1.2 | AAA044N04_CDS_2094 | -
1-Deoxy-D-xylulose-5-phosphate isomeroreductase | NADP + 2-C-methyl-D-erythritol4-phosphate ⇌ H+ + 1-deoxy-D-xylulose5-phosphate + NADPH | cytosol_0 | 1.1.1.267 | AAA044N04_CDS_1570 | -
1-hydroxy-2-methyl-2-(E)-butenyl 4-diphosphate reductase (ipdp) | H+ + NADH + 1-Hydroxy-2-methyl-2-butenyl 4-diphosphate → Isopentenyldiphosphate + H2O + NAD | cytosol_0 | 1.17.1.2 | AAA044N04_CDS_2094 | -
1-hydroxy-2-methyl-2-(E)-butenyl 4-diphosphate reductase (dmpp) | H+ + NADH + 1-Hydroxy-2-methyl-2-butenyl 4-diphosphate → H2O + NAD + DMAPP | cytosol_0 | 1.17.1.2 | AAA044N04_CDS_2094 | -

Genes: AAA044N04_CDS_2022, AAA044N04_CDS_2288, AAA044N04_CDS_2558, AAA044N04_CDS_2065, AAA044N04_CDS_2094, AAA044N04_CDS_1570

Subsystem: Terpenoid backbone biosynthesis